Glycine, serine and threonine metabolism - Achromobacter xylosoxidans NH44784-1996
KEGG pathway axo00260
Organism: Achromobacter xylosoxidans NH44784-1996 (Prokaryotes > Bacteria > Betaproteobacteria > Achromobacter)
Projected from a reference pathway through KEGG orthologs, so not all of it need apply to this organism.
Class: Metabolism > Amino acid metabolism

Threonine biosynthesis, aspartate => homoserine => threonine (module M00018, complete in this genome)
Step 1: L-Aspartate => 4-Phospho-L-aspartate. ATP + L-Aspartate <=> ADP + 4-Phospho-L-aspartate (R00480, EC 2.7.2.4). Catalysed by aspartate kinase: NH44784_061661.
Step 2: 4-Phospho-L-aspartate => L-Aspartate 4-semialdehyde. L-Aspartate 4-semialdehyde + Orthophosphate + NADP+ <=> 4-Phospho-L-aspartate + NADPH + H+ (R02291, EC 1.2.1.11). Catalysed by aspartate-semialdehyde dehydrogenase: NH44784_038501.
Step 3: L-Aspartate 4-semialdehyde <=> L-Homoserine. L-Homoserine + NAD+ <=> L-Aspartate 4-semialdehyde + NADH + H+ (R01773, EC 1.1.1.3). Catalysed by homoserine dehydrogenase: NH44784_001981. Alternatively: L-Homoserine + NADP+ <=> L-Aspartate 4-semialdehyde + NADPH + H+ (R01775, EC 1.1.1.3). Catalysed by homoserine dehydrogenase: NH44784_001981.
Step 4: L-Homoserine => O-Phospho-L-homoserine. ATP + L-Homoserine <=> ADP + O-Phospho-L-homoserine (R01771, EC 2.7.1.39). Catalysed by homoserine kinase type II: NH44784_038261.
Step 5: O-Phospho-L-homoserine => L-Threonine. O-Phospho-L-homoserine + H2O <=> L-Threonine + Orthophosphate (R01466, EC 4.2.3.1). Catalysed by threonine synthase: NH44784_001971, NH44784_005141, NH44784_033041.

Serine biosynthesis, glycerate-3P => serine (module M00020, complete in this genome)
Step 1: 3-Phospho-D-glycerate <=> 3-Phosphonooxypyruvate. 3-Phospho-D-glycerate + NAD+ <=> 3-Phosphonooxypyruvate + NADH + H+ (R01513, EC 1.1.1.95). Catalysed by D-3-phosphoglycerate dehydrogenase / 2-oxoglutarate reductase: NH44784_016961, NH44784_031541, NH44784_040331, NH44784_057271.
Step 2: 3-Phosphonooxypyruvate <=> O-Phospho-L-serine. O-Phospho-L-serine + 2-Oxoglutarate <=> 3-Phosphonooxypyruvate + L-Glutamate (R04173, EC 2.6.1.52). Catalysed by phosphoserine aminotransferase: NH44784_003731.
Step 3: O-Phospho-L-serine => L-Serine. O-Phospho-L-serine + H2O <=> L-Serine + Orthophosphate (R00582, EC 3.1.3.3). Catalysed by phosphoserine phosphatase: NH44784_005951, NH44784_044941.

Glycine cleavage system (module M00621, complete in this genome)
Step 1: Glycine + Lipoylprotein <=> [Protein]-S8-aminomethyldihydrolipoyllysine + CO2 (R03425, EC 1.4.4.2). Catalysed by glycine cleavage system P protein (glycine dehydrogenase): NH44784_029281.
Step 2: [Protein]-S8-aminomethyldihydrolipoyllysine + Tetrahydrofolate <=> Dihydrolipoylprotein + 5,10-Methylenetetrahydrofolate + Ammonia (R04125, EC 2.1.2.10). Catalysed by glycine cleavage system T protein (aminomethyltransferase): NH44784_029261.
Step 3: Dihydrolipoylprotein => Lipoylprotein. Dihydrolipoylprotein + NAD+ <=> Lipoylprotein + NADH + H+ (R03815, EC 1.8.1.4). Catalysed by dihydrolipoyl dehydrogenase: NH44784_004311, NH44784_027011, NH44784_041831, NH44784_042391, NH44784_044821.
Step 4: From the substrate of step 2: Glycine + Tetrahydrofolate => Ammonia + 5,10-Methylenetetrahydrofolate. Glycine + Tetrahydrofolate + NAD+ <=> 5,10-Methylenetetrahydrofolate + Ammonia + CO2 + NADH + H+ (R01221, EC 1.4.1.27). Catalysed by glycine cleavage system P protein (glycine dehydrogenase): NH44784_029281; dihydrolipoyl dehydrogenase: NH44784_004311, NH44784_027011, NH44784_041831, NH44784_042391, NH44784_044821; glycine cleavage system T protein (aminomethyltransferase): NH44784_029261; glycine cleavage system H protein: NH44784_029271.

Ectoine biosynthesis, aspartate => ectoine (module M00033, partly present)
Step 1: L-Aspartate => 4-Phospho-L-aspartate. Reaction R00480 (NH44784_061661), as in step 1 of module M00018.
Step 2: 4-Phospho-L-aspartate => L-Aspartate 4-semialdehyde. Reaction R02291 (NH44784_038501), as in step 2 of module M00018.
Step 3: L-Aspartate 4-semialdehyde => L-2,4-Diaminobutanoate. L-Glutamate + L-Aspartate 4-semialdehyde <=> 2-Oxoglutarate + L-2,4-Diaminobutanoate (R06977, EC 2.6.1.76). Catalysed by diaminobutyrate-2-oxoglutarate transaminase: NH44784_037271.
Step 4: L-2,4-Diaminobutanoate => N(gamma)-Acetyldiaminobutyrate. Reaction R06978. No gene is listed for this step.
Step 5: N(gamma)-Acetyldiaminobutyrate => Ectoine. N(gamma)-Acetyldiaminobutyrate <=> H2O + Ectoine (R06979, EC 4.2.1.108). Catalysed by L-ectoine synthase: NH44784_037281.

Further reactions
  Glycine <=> L-Serine. 5,10-Methylenetetrahydrofolate + Glycine + H2O <=> Tetrahydrofolate + L-Serine (R00945, EC 2.1.2.1). Catalysed by glycine hydroxymethyltransferase: NH44784_015011.
  L-Serine => Pyruvate. L-Serine <=> Pyruvate + Ammonia (R00220, EC 4.3.1.17, 4.3.1.19). Catalysed by L-serine dehydratase: NH44784_002831; threonine dehydratase: NH44784_007441, NH44784_025451, NH44784_048291.
  Betaine aldehyde => Betaine. Betaine aldehyde + NAD+ + H2O <=> Betaine + NADH + 2 H+ (R02565, EC 1.2.1.8). Catalysed by betaine-aldehyde dehydrogenase: NH44784_030581.
  Betaine aldehyde => Betaine. Betaine aldehyde + NADP+ + H2O <=> Betaine + NADPH + 2 H+ (R02566, EC 1.2.1.8). Catalysed by betaine-aldehyde dehydrogenase: NH44784_030581.
  Ectoine => 5-Hydroxyectoine. Ectoine + 2-Oxoglutarate + Oxygen <=> 5-Hydroxyectoine + Succinate + CO2 (R08050, EC 1.14.11.55). Catalysed by ectoine hydroxylase: NH44784_037291.
  L-Threonine <=> Glycine. L-Threonine <=> Glycine + Acetaldehyde (R00751, EC 4.1.2.48). Catalysed by threonine aldolase: NH44784_004911, NH44784_017881, NH44784_021901.
  Glycine <=> L-Allothreonine. L-Allothreonine <=> Glycine + Acetaldehyde (R06171, EC 4.1.2.48). Catalysed by threonine aldolase: NH44784_004911, NH44784_017881, NH44784_021901.
  L-Threonine => 2-Oxobutanoate. L-Threonine <=> 2-Oxobutanoate + Ammonia (R00996, EC 4.3.1.19). Catalysed by threonine dehydratase: NH44784_007441, NH44784_025451, NH44784_048291.
  L-Serine => Phosphatidylserine. CDP-diacylglycerol + L-Serine <=> CMP + Phosphatidylserine (R01800, EC 2.7.8.8). Catalysed by CDP-diacylglycerol---serine O-phosphatidyltransferase: NH44784_007491.
  L-Serine => L-Tryptophan. L-Serine + Indoleglycerol phosphate <=> L-Tryptophan + D-Glyceraldehyde 3-phosphate + H2O (R02722, EC 4.2.1.20). Catalysed by tryptophan synthase alpha chain: NH44784_005441, NH44784_054021; tryptophan synthase beta chain: NH44784_005451, NH44784_054031.
  D-Glycerate <=> Hydroxypyruvate. D-Glycerate + NAD+ <=> Hydroxypyruvate + NADH + H+ (R01388, EC 1.1.1.81). Catalysed by glyoxylate/hydroxypyruvate reductase: NH44784_013731, NH44784_021771.
  D-Glycerate <=> Hydroxypyruvate. D-Glycerate + NADP+ <=> Hydroxypyruvate + NADPH + H+ (R01392, EC 1.1.1.79, 1.1.1.81). Catalysed by glyoxylate/hydroxypyruvate reductase: NH44784_013731, NH44784_021771.
  D-Glycerate => 2-Phospho-D-glycerate. D-Glycerate + ATP <=> 2-Phospho-D-glycerate + ADP (R08572, EC 2.7.1.165). Catalysed by glycerate 2-kinase: NH44784_012731.
  2-Phospho-D-glycerate <=> 3-Phospho-D-glycerate (R01518, EC 5.4.2.11). Catalysed by 2,3-bisphosphoglycerate-dependent phosphoglycerate mutase: NH44784_025821; 2,3-bisphosphoglycerate-dependent phosphoglycerate mutase: NH44784_035611.

Modules complete in this genome
  Serine biosynthesis, glycerate-3P => serine (M00020)
  Threonine biosynthesis, aspartate => homoserine => threonine (M00018)
  Glycine cleavage system (M00621)
